One subsystem of Model Exported from COBRA Toolbox (emilpaulitz/PCM), a genome-scale metabolic model of an organism or community that the file does not name: 6 reactions and 2 genes.

- O2, oxygen + Aspartate → Hydrogen peroxide + iminoaspartate in the chloroplast. L-aspartate:oxygen oxidoreductase (EC 1.4.3.16), encoded by ATBla_1_5G22680.
- glycerone phosphate + iminoaspartate → 2 H2O, water + Orthophosphate + H+, proton + quinolinate in the chloroplast. Quinolinate synthase (EC 2.5.1.72), encoded by ATBla_1_5G49180.
- H2O, water + Adenosine 5-triphosphate + Glutamine + Deamino-NAD+ → Adenosine 5-monophosphate + Diphosphate, Pyrophosphate + Glutamate + H+, proton + NAD+ in the chloroplast. deamido-NAD+:L-glutamine amido-ligase (AMP-forming), no gene assigned. Evidence and GPR from Uniprot or BRENDA
- 2 H+, proton + quinolinate + 5-Phosphoribosyl 1-pyrophosphate → Diphosphate, Pyrophosphate + CO2, carbon dioxide + Nicotinic acid ribonucleotide in the chloroplast. quinolinic acid phosphoribosyltransferase (EC 2.4.2.19), no gene assigned.
- Adenosine 5-triphosphate + H+, proton + Nicotinic acid ribonucleotide → Diphosphate, Pyrophosphate + Deamino-NAD+ in the chloroplast. ATP:nicotinamide-nucleotide adenylyltransferase, no gene assigned. Evidence and GPR from Uniprot or BRENDA
- Adenosine 5-triphosphate + Deamino-NAD+ + Ammonia → Adenosine 5-monophosphate + Diphosphate, Pyrophosphate + H+, proton + NAD+ in the chloroplast. deamido-NAD+:ammonia ligase (AMP-forming), no gene assigned. Evidence and GPR from Uniprot or BRENDA

Subsystem: MetaCyc:NAD de novo biosynthesis I